# Metabolic pathways - Oncorhynchus kisutch (coho salmon) (part 4 of 15)
KEGG pathway oki01100
Organism: Oncorhynchus kisutch (coho salmon) (Eukaryotes > Animals > Fishes > other Teleostei)
Genes are placed on KEGG's reference pathway by orthology. The organism may not use every step.

## Steroid hormone biosynthesis, cholesterol => pregnenolone => progesterone (module M00107, complete in this genome)
(5) 20alpha,22beta-Dihydroxycholesterol <=> Pregnenolone. 20alpha,22beta-Dihydroxycholesterol + Oxygen + 2 Reduced adrenal ferredoxin + 2 H+ <=> 4-Methylpentanal + Pregnenolone + 2 H2O + 2 Oxidized adrenal ferredoxin (R03933, EC 1.14.15.6). Catalysed by cholesterol monooxygenase (side-chain-cleaving): 109867358.
(6) Pregnenolone <=> Progesterone. Pregnenolone + NAD+ <=> Progesterone + NADH + H+ (R02216, EC 1.1.1.145, 5.3.3.1). Catalysed by 3beta-hydroxy-Delta5-steroid dehydrogenase / steroid Delta-isomerase: hsd3b1 (109869285).

## C19/C18-Steroid hormone biosynthesis, pregnenolone => androstenedione => estrone (module M00110, complete in this genome)
(1) Pregnenolone <=> 17alpha-Hydroxypregnenolone. Pregnenolone + [Reduced NADPH---hemoprotein reductase] + Oxygen <=> 17alpha-Hydroxypregnenolone + [Oxidized NADPH---hemoprotein reductase] + H2O (R03783, EC 1.14.14.19). Catalysed by steroid 17alpha-monooxygenase / 17alpha-hydroxyprogesterone deacetylase: cyp17a2 (109882966), cyp17a1 (109889877).
(2) 17alpha-Hydroxypregnenolone <=> Dehydroepiandrosterone. 17alpha-Hydroxypregnenolone + [Reduced NADPH---hemoprotein reductase] + Oxygen <=> Dehydroepiandrosterone + Acetate + [Oxidized NADPH---hemoprotein reductase] + H2O (R08517, EC 1.14.14.32). Catalysed by steroid 17alpha-monooxygenase / 17alpha-hydroxyprogesterone deacetylase: cyp17a2, cyp17a1.
(3) Dehydroepiandrosterone <=> Androstenedione. Dehydroepiandrosterone + NAD+ <=> Androstenedione + NADH + H+ (R01837, EC 1.1.1.145, 5.3.3.1). Catalysed by 3beta-hydroxy-Delta5-steroid dehydrogenase / steroid Delta-isomerase: hsd3b1.
(4) Androstenedione <=> 19-Hydroxyandrost-4-ene-3,17-dione. Androstenedione + [Reduced NADPH---hemoprotein reductase] + Oxygen <=> 19-Hydroxyandrost-4-ene-3,17-dione + [Oxidized NADPH---hemoprotein reductase] + H2O (R01840, EC 1.14.14.14). Catalysed by aromatase: cyp19a1a (109895311), cyp19a1b (109897677).
(5) 19-Hydroxyandrost-4-ene-3,17-dione <=> 19-Oxoandrost-4-ene-3,17-dione. 19-Hydroxyandrost-4-ene-3,17-dione + [Reduced NADPH---hemoprotein reductase] + Oxygen <=> 19-Oxoandrost-4-ene-3,17-dione + [Oxidized NADPH---hemoprotein reductase] + 2 H2O (R04759, EC 1.14.14.14). Catalysed by aromatase: cyp19a1a, cyp19a1b.
(6) 19-Oxoandrost-4-ene-3,17-dione <=> Estrone. 19-Oxoandrost-4-ene-3,17-dione + Oxygen + [Reduced NADPH---hemoprotein reductase] <=> Estrone + Formate + [Oxidized NADPH---hemoprotein reductase] + H2O (R02351, EC 1.14.14.14). Catalysed by aromatase: cyp19a1a, cyp19a1b.

## Pyrimidine degradation, uracil => beta-alanine, thymine => 3-aminoisobutanoate (module M00046, complete in this genome)
(1) Uracil <=> 5,6-Dihydrouracil. 5,6-Dihydrouracil + NADP+ <=> Uracil + NADPH + H+ (R00978, EC 1.3.1.2). Catalysed by dihydropyrimidine dehydrogenase (NADP+): dpydb (109875091), dpyda (109909978).
(2) 5,6-Dihydrouracil <=> 3-Ureidopropionate. 5,6-Dihydrouracil + H2O <=> 3-Ureidopropionate (R02269, EC 3.5.2.2). Catalysed by dihydropyrimidinase: dpys (109878053).
(3) 3-Ureidopropionate <=> beta-Alanine. 3-Ureidopropionate + H2O <=> beta-Alanine + CO2 + Ammonia (R00905, EC 3.5.1.6). Catalysed by beta-ureidopropionase: upb1 (109895774).
(4) New starting compound: Thymine <=> (R)-5,6-Dihydrothymine. (R)-5,6-Dihydrothymine + NADP+ <=> Thymine + NADPH + H+ (R01415, EC 1.3.1.2). Catalysed by dihydropyrimidine dehydrogenase (NADP+): dpydb, dpyda.
(5) (R)-5,6-Dihydrothymine <=> (R)-3-Ureidoisobutyrate. (R)-5,6-Dihydrothymine + H2O <=> (R)-3-Ureidoisobutyrate (R03055, EC 3.5.2.2). Catalysed by dihydropyrimidinase: dpys.
(6) (R)-3-Ureidoisobutyrate <=> (R)-3-Amino-2-methylpropanoate. (R)-3-Ureidoisobutyrate + H2O <=> (R)-3-Amino-2-methylpropanoate + CO2 + Ammonia (R04666, EC 3.5.1.6). Catalysed by beta-ureidopropionase: upb1.

## Tyrosine degradation, tyrosine => homogentisate (module M00044, complete in this genome)
(1) L-Tyrosine <=> 3-(4-Hydroxyphenyl)pyruvate. L-Tyrosine + 2-Oxoglutarate <=> 3-(4-Hydroxyphenyl)pyruvate + L-Glutamate (R00734, EC 2.6.1.1, 2.6.1.5). Catalysed by tyrosine aminotransferase: tat; aspartate aminotransferase, cytoplasmic: 109876934, 109882343, got1l1 (109895116), got1 (109898898), 116352943; aspartate aminotransferase, mitochondrial: got2a (109867099), 109882441, 109888368, 109889340. Alternatively: L-Tyrosine + H2O + Oxygen <=> 3-(4-Hydroxyphenyl)pyruvate + Ammonia + Hydrogen peroxide (R00729, EC 1.4.3.2). Catalysed by L-amino-acid oxidase: il4i1 (109909049), 116353633.
(2) 3-(4-Hydroxyphenyl)pyruvate <=> Homogentisate. 3-(4-Hydroxyphenyl)pyruvate + Oxygen <=> Homogentisate + CO2 (R02521, EC 1.13.11.27). Catalysed by 4-hydroxyphenylpyruvate dioxygenase: hpda (109873328), 109873492, 109895814.
(3) Homogentisate <=> 4-Maleylacetoacetate. Homogentisate + Oxygen <=> 4-Maleylacetoacetate (R02519, EC 1.13.11.5). Catalysed by homogentisate 1,2-dioxygenase: hgd (109882382).
(4) 4-Maleylacetoacetate <=> 4-Fumarylacetoacetate (R03181, EC 5.2.1.2). Catalysed by maleylacetoacetate isomerase: gstz1 (109894492), 109904540.
(5) 4-Fumarylacetoacetate <=> Acetoacetate + Fumarate. Acetoacetate + Fumarate <=> 4-Fumarylacetoacetate + H2O (R01364, EC 3.7.1.2). Catalysed by fumarylacetoacetase: fah (109881589), 116367808.

## Tetrahydrobiopterin biosynthesis, GTP => BH4 (module M00842, complete in this genome)
(1) GTP <=> Formamidopyrimidine nucleoside triphosphate. GTP + H2O <=> Formamidopyrimidine nucleoside triphosphate (R00428, EC 3.5.4.16). Catalysed by GTP cyclohydrolase IA: gch2 (109870441), gch1 (109882863), 109899072, 109903141.
(2) Formamidopyrimidine nucleoside triphosphate <=> 2,5-Diaminopyrimidine nucleoside triphosphate. Formamidopyrimidine nucleoside triphosphate + H2O <=> 2,5-Diaminopyrimidine nucleoside triphosphate + Formate (R05046, EC 3.5.4.16). Catalysed by GTP cyclohydrolase IA: gch2, gch1, 109899072, 109903141.
(3) 2,5-Diaminopyrimidine nucleoside triphosphate <=> 2,5-Diamino-6-(5'-triphosphoryl-3',4'-trihydroxy-2'-oxopentyl)-amino-4-oxopyrimidine (R05048, EC 3.5.4.16). Catalysed by GTP cyclohydrolase IA: gch2, gch1, 109899072, 109903141.
(4) 2,5-Diamino-6-(5'-triphosphoryl-3',4'-trihydroxy-2'-oxopentyl)-amino-4-oxopyrimidine <=> 7,8-Dihydroneopterin 3'-triphosphate. 7,8-Dihydroneopterin 3'-triphosphate + H2O <=> 2,5-Diamino-6-(5'-triphosphoryl-3',4'-trihydroxy-2'-oxopentyl)-amino-4-oxopyrimidine (R04639, EC 3.5.4.16). Catalysed by GTP cyclohydrolase IA: gch2, gch1, 109899072, 109903141.
(5) 7,8-Dihydroneopterin 3'-triphosphate <=> 6-Pyruvoyltetrahydropterin. 7,8-Dihydroneopterin 3'-triphosphate <=> 6-Pyruvoyltetrahydropterin + Triphosphate (R04286, EC 4.2.3.12). Catalysed by 6-pyruvoyltetrahydropterin/6-carboxytetrahydropterin synthase: pts (109870502).
(6) 6-Pyruvoyltetrahydropterin <=> Tetrahydrobiopterin. Tetrahydrobiopterin + 2 NADP+ <=> 6-Pyruvoyltetrahydropterin + 2 NADPH + 2 H+ (R08208, EC 1.1.1.153). Catalysed by sepiapterin reductase: spr (109874008).

## Pyrimidine deoxyribonucleotide biosynthesis, UDP => dTTP (module M00938, complete in this genome)
(1) UDP <=> dUDP. Reaction R02018 (109875646, 109892668, rrm2, 109900601, rrm2b), as in step 7 of module M00053.
(2) dUDP <=> dUTP. Reaction R02331 (109865448, 109870374, nme6, nme7, nme4, nme3, 109893270, 109898363, 109909751, ak9), as in step 8 of module M00053.
(3) dUTP <=> dUMP. dUTP + H2O <=> dUMP + Diphosphate (R02100, EC 3.6.1.23). Catalysed by dUTP diphosphatase: 109879000, 109879009, 116359665.
(4) dUMP <=> dTMP. dUMP + 5,10-Methylenetetrahydrofolate <=> Dihydrofolate + dTMP (R02101, EC 2.1.1.45). Catalysed by thymidylate synthase: tyms (109899489).
(5) dTMP <=> dTDP. ATP + dTMP <=> ADP + dTDP (R02094, EC 2.7.4.9). Catalysed by dTMP kinase: dtymk (109902906).
(6) dTDP <=> dTTP. ATP + dTDP <=> ADP + dTTP (R02093, EC 2.7.4.6). Catalysed by nucleoside-diphosphate kinase: 109865448, 109870374, nme6, nme7, nme4, nme3, 109893270, 109898363, 109909751; adenylate/nucleoside-diphosphate kinase: ak9.

## CMP-Neu5Ac/Neu5Gc biosynthesis, animals, UDP-GlcNAc => CMP-Neu5Ac => CMP-Neu5Gc (module M00955, complete in this genome)
(1) UDP-N-acetyl-alpha-D-glucosamine <=> N-Acetyl-D-mannosamine. UDP-N-acetyl-alpha-D-glucosamine + H2O <=> N-Acetyl-D-mannosamine + UDP (R00414, EC 3.2.1.183). Catalysed by bifunctional UDP-N-acetylglucosamine 2-epimerase / N-acetylmannosamine kinase: 109894129, 109901157.
(2) N-Acetyl-D-mannosamine <=> N-Acetyl-D-mannosamine 6-phosphate. ATP + N-Acetyl-D-mannosamine <=> ADP + N-Acetyl-D-mannosamine 6-phosphate (R02705, EC 2.7.1.60). Catalysed by bifunctional UDP-N-acetylglucosamine 2-epimerase / N-acetylmannosamine kinase: 109894129, 109901157.
(3) N-Acetyl-D-mannosamine 6-phosphate <=> N-Acetylneuraminate 9-phosphate. N-Acetylneuraminate 9-phosphate + Orthophosphate <=> N-Acetyl-D-mannosamine 6-phosphate + Phosphoenolpyruvate + H2O (R04435, EC 2.5.1.56, 2.5.1.57). Catalysed by sialic acid synthase: nansa (109894131), 109901155.
(4) N-Acetylneuraminate 9-phosphate <=> N-Acetylneuraminate. N-Acetylneuraminate 9-phosphate + H2O <=> N-Acetylneuraminate + Orthophosphate (R01805, EC 3.1.3.29). Catalysed by N-acylneuraminate-9-phosphatase: nanp (109899067).
(5) N-Acetylneuraminate <=> CMP-N-acetylneuraminate. CTP + N-Acetylneuraminate <=> Diphosphate + CMP-N-acetylneuraminate (R01117, EC 2.7.7.43). Catalysed by N-acylneuraminate/3-deoxy-D-glycero-D-galacto-nononate cytidylyltransferase: 109876841, 109877423, 109893843, 116366308.
(6) CMP-N-acetylneuraminate <=> CMP-N-glycoloylneuraminate. CMP-N-acetylneuraminate + 2 Ferrocytochrome b5 + Oxygen + 2 H+ <=> CMP-N-glycoloylneuraminate + 2 Ferricytochrome b5 + H2O (R01115, EC 1.14.18.2). Catalysed by CMP-N-acetylneuraminate monooxygenase: 109876981, 109876982, 116363549.

## C19-Steroid hormone biosynthesis, pregnenolone => testosterone => dihydrotestosterone (module M00976, complete in this genome)
(1) Pregnenolone <=> 17alpha-Hydroxypregnenolone. Reaction R03783 (cyp17a2, cyp17a1), as in step 1 of module M00110.
(2) 17alpha-Hydroxypregnenolone <=> Dehydroepiandrosterone. Reaction R08517 (cyp17a2, cyp17a1), as in step 2 of module M00110.
(3) Dehydroepiandrosterone <=> Androstenedione. Reaction R01837 (hsd3b1), as in step 3 of module M00110.
(4) Androstenedione <=> Testosterone. Testosterone + NAD+ <=> Androstenedione + NADH + H+ (R01836, EC 1.1.1.239). Catalysed by 17beta-estradiol 17-dehydrogenase / 3alpha(17beta)-hydroxysteroid dehydrogenase (NAD+): hsd17b2 (109866803); 17beta-estradiol 17-dehydrogenase / 3alpha(17beta)-hydroxysteroid dehydrogenase (NAD+) / 3-oxoacyl-[acyl-carrier protein] reductase alpha subunit: hsd17b8 (109903602). Alternatively: Testosterone + NADP+ <=> Androstenedione + NADPH + H+ (R01838, EC 1.1.1.64). Catalysed by testosterone 17beta-dehydrogenase (NADP+): hsd17b3 (109882607), 109895148.
(5) Testosterone <=> Dihydrotestosterone. Dihydrotestosterone + NADP+ <=> Testosterone + NADPH + H+ (R02497, EC 1.3.1.22). Catalysed by 3-oxo-5-alpha-steroid 4-dehydrogenase 1: srd5a1 (109907345); 3-oxo-5-alpha-steroid 4-dehydrogenase 2: 109865644, 109890015, srd5a2b (116355388); 3-oxo-5-alpha-steroid 4-dehydrogenase 3 / polyprenol reductase: srd5a3 (109898028).

## C21-Steroid hormone biosynthesis, progesterone => cortisol/cortisone (module M00109, complete in this genome)
(1) Progesterone <=> 17alpha-Hydroxyprogesterone. Progesterone + [Reduced NADPH---hemoprotein reductase] + Oxygen <=> 17alpha-Hydroxyprogesterone + [Oxidized NADPH---hemoprotein reductase] + H2O (R02211, EC 1.14.14.19). Catalysed by steroid 17alpha-monooxygenase / 17alpha-hydroxyprogesterone deacetylase: cyp17a2, cyp17a1.
(2) 17alpha-Hydroxyprogesterone <=> 11-Deoxycortisol. 17alpha-Hydroxyprogesterone + [Reduced NADPH---hemoprotein reductase] + Oxygen <=> 11-Deoxycortisol + [Oxidized NADPH---hemoprotein reductase] + H2O (R03326, EC 1.14.14.16). Catalysed by steroid 21-monooxygenase: 109900152, 116365614.
(3) 11-Deoxycortisol <=> Cortisol. 11-Deoxycortisol + 2 Reduced ferredoxin + Oxygen + 2 H+ <=> Cortisol + 2 Oxidized ferredoxin + H2O (R02843, EC 1.14.15.4). Catalysed by steroid 11beta-monooxygenase: 109881262.
(4) Cortisol <=> Cortisone. Cortisol + NAD+ <=> Cortisone + NADH + H+ (R02834, EC 1.1.1.-). Catalysed by corticosteroid 11-beta-dehydrogenase isozyme 2: hsd11b2 (116359610), 116359622. Alternatively: Cortisol + NADP+ <=> Cortisone + NADPH + H+ (R02836, EC 1.1.1.146). Catalysed by corticosteroid 11-beta-dehydrogenase isozyme 1: 109874764, 109897840, 109902963.

## Urea cycle (module M00029, complete in this genome)
(1) Ammonia <=> Carbamoyl phosphate. 2 ATP + Ammonia + CO2 + H2O <=> 2 ADP + Orthophosphate + Carbamoyl phosphate (R00149, EC 6.3.4.16). Catalysed by carbamoyl-phosphate synthase (ammonia): cps1 (109868274).
(2) Carbamoyl phosphate + L-Ornithine <=> L-Citrulline. Carbamoyl phosphate + L-Ornithine <=> Orthophosphate + L-Citrulline (R01398, EC 2.1.3.3). Catalysed by ornithine carbamoyltransferase: otc (109870087).
(3) L-Citrulline + L-Aspartate <=> N-(L-Arginino)succinate. ATP + L-Citrulline + L-Aspartate <=> AMP + Diphosphate + N-(L-Arginino)succinate (R01954, EC 6.3.4.5). Catalysed by argininosuccinate synthase: ass1 (109873821).
(4) N-(L-Arginino)succinate <=> L-Arginine + Fumarate. N-(L-Arginino)succinate <=> Fumarate + L-Arginine (R01086, EC 4.3.2.1). Catalysed by argininosuccinate lyase: asl (109864446).
(5) L-Arginine <=> L-Ornithine + Urea. L-Arginine + H2O <=> L-Ornithine + Urea (R00551, EC 3.5.3.1). Catalysed by arginase: 109865381, 109870404, arg2 (109881925), 109884466.

## Guanine ribonucleotide biosynthesis, IMP => GDP,GTP (module M00050, complete in this genome)
(1) IMP <=> Xanthosine 5'-phosphate. IMP + NAD+ + H2O <=> Xanthosine 5'-phosphate + NADH + H+ (R01130, EC 1.1.1.205). Catalysed by IMP dehydrogenase: 109867667, 109869820, 109878565, 109882102, 109888667, impdh2 (109907840).
(2) Xanthosine 5'-phosphate <=> GMP. ATP + Xanthosine 5'-phosphate + Ammonia <=> AMP + Diphosphate + GMP (R01230, EC 6.3.5.2). Catalysed by GMP synthase (glutamine-hydrolysing): 109878825, 109905884. Alternatively: ATP + Xanthosine 5'-phosphate + L-Glutamine + H2O <=> AMP + Diphosphate + GMP + L-Glutamate (R01231, EC 6.3.5.2). Catalysed by GMP synthase (glutamine-hydrolysing): 109878825, 109905884.
(3) GMP <=> GDP. ATP + GMP <=> ADP + GDP (R00332, EC 2.7.4.8). Catalysed by guanylate kinase: 109871729, guk1a (109874608), 109888514.
(4) GDP <=> GTP. ATP + GDP <=> ADP + GTP (R00330, EC 2.7.4.6). Catalysed by nucleoside-diphosphate kinase: 109865448, 109870374, nme6, nme7, nme4, nme3, 109893270, 109898363, 109909751; adenylate/nucleoside-diphosphate kinase: ak9.

## Pyrimidine ribonucleotide biosynthesis, UMP => UDP/UTP,CDP/CTP (module M00052, complete in this genome)
(1) UMP <=> UDP. ATP + UMP <=> ADP + UDP (R00158, EC 2.7.4.14). Catalysed by UMP-CMP kinase: cmpk1 (109874692); UMP-CMP kinase 2, mitochondrial: cmpk2 (109903879).
(2) UDP <=> UTP. ATP + UDP <=> ADP + UTP (R00156, EC 2.7.4.6). Catalysed by nucleoside-diphosphate kinase: 109865448, 109870374, nme6, nme7, nme4, nme3, 109893270, 109898363, 109909751; adenylate/nucleoside-diphosphate kinase: ak9.
(3) UTP <=> CTP. ATP + UTP + Ammonia <=> ADP + Orthophosphate + CTP (R00571, EC 6.3.4.2). Catalysed by CTP synthase: ctps1b (109864955), 109903500, 109907390. Alternatively: ATP + UTP + L-Glutamine + H2O <=> ADP + Orthophosphate + CTP + L-Glutamate (R00573, EC 6.3.4.2). Catalysed by CTP synthase: ctps1b, 109903500, 109907390.
(4) CTP <=> CDP. ATP + CDP <=> ADP + CTP (R00570, EC 2.7.4.6). Catalysed by nucleoside-diphosphate kinase: 109865448, 109870374, nme6, nme7, nme4, nme3, 109893270, 109898363, 109909751; adenylate/nucleoside-diphosphate kinase: ak9.

## C1-unit interconversion, eukaryotes (module M00141, complete in this genome)
(1) Tetrahydrofolate <=> 5,10-Methylenetetrahydrofolate. 5,10-Methylenetetrahydrofolate + Glycine + H2O <=> Tetrahydrofolate + L-Serine (R00945, EC 2.1.2.1). Catalysed by glycine hydroxymethyltransferase: shmt2 (109899743), 116359926, shmt1 (116371563).
(2) 5,10-Methylenetetrahydrofolate <=> 5,10-Methenyltetrahydrofolate. 5,10-Methylenetetrahydrofolate + NADP+ <=> 5,10-Methenyltetrahydrofolate + NADPH (R01220, EC 1.5.1.5). Catalysed by methylenetetrahydrofolate dehydrogenase (NADP+) / methenyltetrahydrofolate cyclohydrolase / formyltetrahydrofolate synthetase: 109880233, mthfd1b (109894554). Alternatively: 5,10-Methylenetetrahydrofolate + NAD+ <=> 5,10-Methenyltetrahydrofolate + NADH (R01218, EC 1.5.1.15). Catalysed by methylenetetrahydrofolate dehydrogenase(NAD+) / 5,10-methenyltetrahydrofolate cyclohydrolase: 109880093, 109885553, mthfd2 (109895933).
(3) 5,10-Methenyltetrahydrofolate <=> 10-Formyltetrahydrofolate. 5,10-Methenyltetrahydrofolate + H2O <=> 10-Formyltetrahydrofolate + H+ (R01655, EC 3.5.4.9). Catalysed by methylenetetrahydrofolate dehydrogenase (NADP+) / methenyltetrahydrofolate cyclohydrolase / formyltetrahydrofolate synthetase: 109880233, mthfd1b; methylenetetrahydrofolate dehydrogenase(NAD+) / 5,10-methenyltetrahydrofolate cyclohydrolase: 109880093, 109885553, mthfd2.
(4) 10-Formyltetrahydrofolate <=> Tetrahydrofolate. Tetrahydrofolate + Formate + ATP <=> ADP + Orthophosphate + 10-Formyltetrahydrofolate (R00943, EC 6.3.4.3). Catalysed by methylenetetrahydrofolate dehydrogenase (NADP+) / methenyltetrahydrofolate cyclohydrolase / formyltetrahydrofolate synthetase: 109880233, mthfd1b; monofunctional C1-tetrahydrofolate synthase, mitochondrial: mthfd1l (109866478).

## Catecholamine biosynthesis, tyrosine => dopamine => noradrenaline => adrenaline (module M00042, complete in this genome)
(1) L-Tyrosine <=> 3,4-Dihydroxy-L-phenylalanine. L-Tyrosine + Oxygen <=> 3,4-Dihydroxy-L-phenylalanine + H2O (R00731, EC 1.14.18.1). Catalysed by tyrosinase: 109908450, tyr (109909722). Alternatively: Tetrahydrobiopterin + L-Tyrosine + Oxygen <=> 3,4-Dihydroxy-L-phenylalanine + Dihydrobiopterin + H2O (R01815, EC 1.14.16.2). Catalysed by tyrosine 3-monooxygenase: th (109867772), th2 (109896376).
(2) 3,4-Dihydroxy-L-phenylalanine <=> Dopamine. 3,4-Dihydroxy-L-phenylalanine <=> Dopamine + CO2 (R02080, EC 4.1.1.28). Catalysed by aromatic-L-amino-acid/L-tryptophan decarboxylase: 109901911, 109901920.
(3) Dopamine <=> L-Noradrenaline. Dopamine + 2 Ascorbate + Oxygen <=> L-Noradrenaline + 2 Monodehydroascorbate + H2O (R02535, EC 1.14.17.1). Catalysed by dopamine beta-monooxygenase: dbh (109893630).
(4) L-Noradrenaline <=> L-Adrenaline. S-Adenosyl-L-methionine + L-Noradrenaline <=> S-Adenosyl-L-homocysteine + L-Adrenaline (R02533, EC 2.1.1.28). Catalysed by phenylethanolamine N-methyltransferase: pnmt (109865886).

## Coenzyme A biosynthesis, pantothenate => CoA (module M00120, complete in this genome)
(1) Pantothenate <=> D-4'-Phosphopantothenate. ATP + Pantothenate <=> ADP + D-4'-Phosphopantothenate (R03018, EC 2.7.1.33). Catalysed by type II pantothenate kinase: pank1b (109865361), pank1a (109865983), 109870392, 109879790, 109880872.
(2) D-4'-Phosphopantothenate <=> (R)-4'-Phosphopantothenoyl-L-cysteine. ATP + D-4'-Phosphopantothenate + L-Cysteine <=> AMP + Diphosphate + (R)-4'-Phosphopantothenoyl-L-cysteine (R04230, EC 6.3.2.51). Catalysed by phosphopantothenate---cysteine ligase (ATP): ppcs (109890900).
(3) (R)-4'-Phosphopantothenoyl-L-cysteine <=> Pantetheine 4'-phosphate. (R)-4'-Phosphopantothenoyl-L-cysteine <=> Pantetheine 4'-phosphate + CO2 (R03269, EC 4.1.1.36). Catalysed by phosphopantothenoylcysteine decarboxylase: ppcdc (109881917).
(4) Pantetheine 4'-phosphate <=> Dephospho-CoA. ATP + Pantetheine 4'-phosphate <=> Diphosphate + Dephospho-CoA (R03035, EC 2.7.7.3). Catalysed by phosphopantetheine adenylyltransferase / dephospho-CoA kinase: coasy (109865535).
(5) Dephospho-CoA <=> CoA. ATP + Dephospho-CoA <=> ADP + CoA (R00130, EC 2.7.1.24). Catalysed by dephospho-CoA kinase: dcakd (109865540); phosphopantetheine adenylyltransferase / dephospho-CoA kinase: coasy.

## Sphingosine biosynthesis (module M00099, complete in this genome)
(1) Palmitoyl-CoA <=> 3-Dehydrosphinganine. Palmitoyl-CoA + L-Serine <=> 3-Dehydrosphinganine + CoA + CO2 (R01281, EC 2.3.1.50). Catalysed by serine palmitoyltransferase: 109866469, sptlc1 (109868447), sptlc3 (109884600), sptlc2a (109894223), sptlc2b (109900873).
(2) 3-Dehydrosphinganine <=> Sphinganine. Sphinganine + NADP+ <=> 3-Dehydrosphinganine + NADPH + H+ (R02978, EC 1.1.1.102). Catalysed by 3-dehydrosphinganine reductase: 109871617, kdsr (109874946).
(3) Sphinganine <=> Dihydroceramide. Acyl-CoA + Sphinganine <=> CoA + Dihydroceramide (R06517, EC 2.3.1.291, 2.3.1.297, 2.3.1.298, 2.3.1.299). Catalysed by sphingoid base N-stearoyltransferase: 109889166, 109902413; sphingoid base N-palmitoyltransferase: 109866408, 109869053, cers6 (109871346), cers5 (109879088), 109899933; very-long-chain ceramide synthase: 109874679, 109884519, 109884520, cers4a (109901540), cers2a (109903754), 109907680; very-long-chain ceramide synthase / ultra-long-chain ceramide synthase: cers3a (109886548).
(4) Dihydroceramide <=> N-Acylsphingosine. Dihydroceramide + 2 Ferrocytochrome b5 + Oxygen + 2 H+ <=> N-Acylsphingosine + 2 Ferricytochrome b5 + 2 H2O (R06519, EC 1.14.19.17). Catalysed by sphingolipid 4-desaturase/C4-monooxygenase: 109872571, 109889910, degs2 (109894705), 109899701.
(5) N-Acylsphingosine <=> Sphingosine. N-Acylsphingosine + H2O <=> Fatty acid + Sphingosine (R01494, EC 3.5.1.23). Catalysed by alkaline ceramidase: 109880997, 109901024, acer1 (109902974); acid ceramidase: 109894166, 109901126; neutral ceramidase: asah2 (109870127).

## N-glycan precursor trimming (module M00073, complete in this genome)
(1) (Glc)3 (GlcNAc)2 (Man)9 (Asn)1 <=> (Glc)2 (GlcNAc)2 (Man)9 (Asn)1. H2O + G00009 <=> beta-D-Glucose + G00171 (R05979, EC 3.2.1.106). Catalysed by mannosyl-oligosaccharide glucosidase: 109894187, mogs (109901073).
(2) (Glc)2 (GlcNAc)2 (Man)9 (Asn)1 <=> (Glc)1 (GlcNAc)2 (Man)9 (Asn)1. H2O + G00171 <=> D-Glucose + G00010 (R05980, EC 3.2.1.207). Catalysed by mannosyl-oligosaccharide alpha-1,3-glucosidase: 109864969, 109874222.
(3) (Glc)1 (GlcNAc)2 (Man)9 (Asn)1 <=> (GlcNAc)2 (Man)9 (Asn)1. H2O + G00010 <=> D-Glucose + G00011 (R05981, EC 3.2.1.207). Catalysed by mannosyl-oligosaccharide alpha-1,3-glucosidase: 109864969, 109874222.
(4) (GlcNAc)2 (Man)9 (Asn)1 <=> (GlcNAc)2 (Man)8 (Asn)1. H2O + G00011 <=> D-Mannose + G10694 (R06722, EC 3.2.1.209). Catalysed by endoplasmic reticulum Man9GlcNAc2 1,2-alpha-mannosidase: man1b1a (109874094), man1b1b (109877695), 109895743.
(5) (GlcNAc)2 (Man)8 (Asn)1 <=> (GlcNAc)2 (Man)5 (Asn)1. G10694 + 3 H2O <=> G00012 + 3 D-Mannose (R12479, EC 3.2.1.113). Catalysed by mannosyl-oligosaccharide alpha-1,2-mannosidase: man1a1 (109866767), man1a2 (109869372), 109870951, 109900720, 109902135, 109904669, 109909789.

## Keratan sulfate degradation (module M00079, complete in this genome)
(1) Keratan sulfate <=> (Gal)2 (GlcNAc)2 (S)3. Reaction R07805. No gene is listed for this step.
(2) (Gal)2 (GlcNAc)2 (S)3 <=> (Gal)2 (GlcNAc)2 (S)2. G01945 + H2O <=> G01977 + Sulfate (R07806, EC 3.1.6.4). Catalysed by N-acetylgalactosamine-6-sulfatase: galns (109886553).
(3) (Gal)2 (GlcNAc)2 (S)2 <=> (Gal)1 (GlcNAc)2 (S)2. G01977 + H2O <=> G13073 + D-Galactose (R07807, EC 3.2.1.23). Catalysed by beta-galactosidase: glb1 (109900430).
(4) (Gal)1 (GlcNAc)2 (S)2 <=> (Gal)1 (GlcNAc)2 (S)1. G13073 + H2O <=> G13074 + Sulfate (R07808, EC 3.1.6.14). Catalysed by N-acetylglucosamine-6-sulfatase: 116371811.
(5) (Gal)1 (GlcNAc)2 (S)1 <=> (Gal)1 (GlcNAc)1 (S)1. G13074 + H2O <=> G01391 + N-Acetyl-D-glucosamine (R07809, EC 3.2.1.52). Catalysed by hexosaminidase: hexa (109867369), 109868685, hexb (109873817).
- Alternative to steps 4-5: (Gal)1 (GlcNAc)2 (S)2 <=> (Gal)1 (GlcNAc)1 (S)1. G13073 + H2O <=> G01391 + N-Acetyl-D-glucosamine 6-sulfate (R07810, EC 3.2.1.52). Catalysed by hexosaminidase: hexa, 109868685, hexb.

## Molybdenum cofactor biosynthesis, GTP => molybdenum cofactor (module M00880, complete in this genome)
(1) GTP <=> (8S)-3',8-Cyclo-7,8-dihydroguanosine 5'-triphosphate. GTP + S-Adenosyl-L-methionine + Reduced acceptor <=> (8S)-3',8-Cyclo-7,8-dihydroguanosine 5'-triphosphate + 5'-Deoxyadenosine + L-Methionine + Acceptor (R09394, EC 4.1.99.22). Catalysed by GTP 3',8-cyclase / cyclic pyranopterin monophosphate synthase: mocs1 (109878143), mocs1 (109895577).
(2) (8S)-3',8-Cyclo-7,8-dihydroguanosine 5'-triphosphate <=> Precursor Z. (8S)-3',8-Cyclo-7,8-dihydroguanosine 5'-triphosphate + H2O <=> Precursor Z + Diphosphate (R11372, EC 4.6.1.17). Catalysed by GTP 3',8-cyclase / cyclic pyranopterin monophosphate synthase: mocs1.
(3) Precursor Z <=> Molybdopterin. Precursor Z + 2 Thiocarboxy-[sulfur-carrier protein] <=> Molybdopterin + 2 Sulfur-carrier protein (R09395, EC 2.8.1.12). Catalysed by molybdopterin synthase catalytic subunit: 109868297.
(4) Molybdopterin <=> Adenylated molybdopterin. ATP + Molybdopterin <=> Diphosphate + Adenylated molybdopterin (R09726, EC 2.7.7.75). Catalysed by gephyrin: 109883364, 109894295, 109901400, gphna (109904593).
(5) Adenylated molybdopterin <=> Molybdoenzyme molybdenum cofactor. Adenylated molybdopterin + Molybdate <=> Molybdoenzyme molybdenum cofactor + AMP + H2O (R09735, EC 2.10.1.1). Catalysed by gephyrin: 109883364, 109894295, 109901400, gphna.

## Guanine ribonucleotide degradation, GMP => Urate (module M00959, complete in this genome)
(1) GMP <=> Guanosine. GMP + H2O <=> Guanosine + Orthophosphate (R01227, EC 3.1.3.5). Catalysed by 5'-nucleotidase: nt5m, 109866363, 109867263, 109868469, 109873717, 109883907, nt5c1aa, nt5c2a, 109893768, 109894946, 109896623, 109900888, 109904522; 5'-nucleotidase: nt5e, 109893981, 109900630.
(2) Guanosine <=> Guanine. Guanosine + Orthophosphate <=> Guanine + alpha-D-Ribose 1-phosphate (R02147, EC 2.4.2.1). Catalysed by purine-nucleoside phosphorylase: 109867745, 109874780, 109882428, pnp6, pnp4a, 109896923, pnp4b, 109906393; purine-nucleoside/S-methyl-5'-thioadenosine phosphorylase / adenosine deaminase: lacc1.
(3) Guanine <=> Xanthine. Guanine + H2O <=> Xanthine + Ammonia (R01676, EC 3.5.4.3). Catalysed by guanine deaminase: 109876868, 109895703.
(4) Xanthine <=> Urate. Reaction R02103 (xdh), as in step 7 of module M00958. Alternatively: Reaction R02107 (xdh), as in step 7 of module M00958.

## Thyroid hormone biosynthesis, tyrosine => triiodothyronine/thyroxine (module M00043, complete in this genome)
(1) L-Tyrosine <=> 3-Iodo-L-tyrosine. Hydroiodic acid + 3-Iodo-L-tyrosine <=> Iodine + L-Tyrosine (R03539, EC 1.11.1.8). Catalysed by thyroid peroxidase: epx (109881152), tpo (109904614).
(2) 3-Iodo-L-tyrosine <=> 3,5-Diiodo-L-tyrosine. Hydroiodic acid + 3,5-Diiodo-L-tyrosine <=> 3-Iodo-L-tyrosine + Iodine (R03973, EC 1.11.1.8). Catalysed by thyroid peroxidase: epx, tpo.
(3) 3,5-Diiodo-L-tyrosine <=> Triiodothyronine. 3-Iodo-L-tyrosine + 3,5-Diiodo-L-tyrosine + Hydrogen peroxide <=> Triiodothyronine + Dehydroalanine + 2 H2O (R03953, EC 1.11.1.8). Catalysed by thyroid peroxidase: epx, tpo.
(4) From the product of step 2: 3,5-Diiodo-L-tyrosine <=> Thyroxine. 2 3,5-Diiodo-L-tyrosine + Hydrogen peroxide <=> Thyroxine + Dehydroalanine + 2 H2O (R03208, EC 1.11.1.8). Catalysed by thyroid peroxidase: epx, tpo.

## Methionine degradation (module M00035, complete in this genome)
(1) L-Methionine <=> S-Adenosyl-L-methionine. Reaction R00177 (109865431, 109868329, mat2b, mat2aa, 109879055, 109880179, mat2al, 109895937, 109899833), as in step 1 of module M00034.
(2) S-Adenosyl-L-methionine <=> S-Adenosyl-L-homocysteine. S-Adenosyl-L-methionine + DNA cytosine <=> S-Adenosyl-L-homocysteine + 5-Methylcytosine in DNA (R04858, EC 2.1.1.37). Catalysed by DNA (cytosine-5)-methyltransferase 1: 109893479, dnmt1 (109897313); DNA (cytosine-5)-methyltransferase 3: 109881379, dnmt3ab (109894271), 109904288.
(3) S-Adenosyl-L-homocysteine <=> L-Homocysteine. S-Adenosyl-L-homocysteine + H2O <=> Adenosine + L-Homocysteine (R00192, EC 3.13.2.1). Catalysed by adenosylhomocysteinase: 109867386, 109875711, ahcyl2 (109879108), 109885827, 109889478, ahcy (109890753), 109891110, 109896774, 109905569.
(4) L-Serine + L-Homocysteine <=> L-Cystathionine. L-Serine + L-Homocysteine <=> L-Cystathionine + H2O (R01290, EC 4.2.1.22). Catalysed by cystathionine beta-synthase: 109870002, 109871016, 109887186, 109890513.

## Adenine ribonucleotide biosynthesis, IMP => ADP,ATP (module M00049, complete in this genome)
(1) IMP <=> N6-(1,2-Dicarboxyethyl)-AMP. GTP + IMP + L-Aspartate <=> GDP + Orthophosphate + N6-(1,2-Dicarboxyethyl)-AMP (R01135, EC 6.3.4.4). Catalysed by adenylosuccinate synthase: 109866625, adss2 (109869885), 109872889, 109873943, 109875864, 109894539, 109900813, 109904002.
(2) N6-(1,2-Dicarboxyethyl)-AMP <=> AMP. N6-(1,2-Dicarboxyethyl)-AMP <=> Fumarate + AMP (R01083, EC 4.3.2.2). Catalysed by adenylosuccinate lyase: adsl, 109898284.
(3) AMP => ADP. ATP + AMP <=> 2 ADP (R00127, EC 2.7.4.3). Catalysed by adenylate kinase: 109873782, 109876022, ak8 (109884072), ak7b (109894303), 109898131, ak7a (109900500), 109902846, 109903669, 109907576, ak5 (116357825); adenylate kinase: ak6 (109878320); adenylate/nucleoside-diphosphate kinase: ak9. Alternatively: Nucleoside triphosphate + AMP <=> NDP + ADP (R00333, EC 2.7.4.10). Catalysed by nucleoside-triphosphate--adenylate kinase: 109877842, 109892338.
(4) ADP <=> ATP. ATP + NDP <=> ADP + Nucleoside triphosphate (R00331, EC 2.7.4.6). Catalysed by nucleoside-diphosphate kinase: 109865448, 109870374, nme6, nme7, nme4, nme3, 109893270, 109898363, 109909751; adenylate/nucleoside-diphosphate kinase: ak9.
